One subsystem of 460384.0 (lanl/friendlyNets), a genome-scale metabolic model of Enterocloster lavalensis: 4 reactions and 15 genes.
The model file names no subsystems; reactions are grouped by the subsystem or pathway that their identifiers have in BiGG, VMH, KEGG or MetaCyc, so a group may be only a fragment of its pathway.

- Sedoheptulose 1,7-bisphosphate ⇌ D-Erythrose4-phosphate + Glycerone-phosphate in the cytosol. Sedoheptulose 1,7-bisphosphate D-glyceraldehyde-3-phosphate-lyase (EC 4.1.2.-, 4.1.2.13), encoded by SET67903.1 or SET45051.1 or SEU11488.1 or SET44482.1 or SET32483.1.
- D-fructose-6-phosphate + Glyceraldehyde3-phosphate ⇌ D-Xylulose5-phosphate + D-Erythrose4-phosphate in the cytosol. D-Fructose 6-phosphate:D-glyceraldehyde-3-phosphate glycolaldehyde transferase (EC 2.2.1.1), encoded by SET51218.1 or SEU14114.1 or SET32581.1 or SET87273.1 or SEU14437.1 or SEU14448.1 or SET32597.1 or SET87256.1 or SEU14120.1.
- D-Ribulose 1,5-bisphosphate + H2O + CO2 ⇌ 2 H+ + 2 3-Phosphoglycerate in the cytosol. 3-phospho-D-glycerate carboxy-lyase (dimerizing; D-ribulose-1,5-bisphosphate-forming) (EC 4.1.1.39), encoded by SET38580.1.
- Phosphate + 6-O-phosphonato-beta-D-fructofuranose → H2O + Acetylphosphate + D-Erythrose4-phosphate in the cytosol. D-fructose-6-phosphate D-erythrose-4-phosphate-lyase (adding phosphate, acetyl-phosphate-forming) (EC 4.1.2.22), no gene assigned.

Subsystem: Carbon fixation in photosynthetic organisms